A KEGG organism pathway
Organism: Candidatus Riesia pediculicola (Prokaryotes > Bacteria > Enterobacteria > Riesia)
Derived from the reference map by orthology, which does not show that the pathway is active here.
Only part of this genome's gene assignments is listed here. (part 2 of 3)

[Reaction sequence 14]
Step 7: 7,8-Dihydroneopterin <=> 6-(Hydroxymethyl)-7,8-dihydropterin. 7,8-Dihydroneopterin <=> Glycolaldehyde + 6-(Hydroxymethyl)-7,8-dihydropterin (R03504, EC 4.1.2.25). Catalysed by 7,8-dihydroneopterin aldolase/epimerase/oxygenase: folB1 (RIEPE_0582), folB2 (RIEPE_0592).
Step 8: 6-(Hydroxymethyl)-7,8-dihydropterin <=> 6-Hydroxymethyl-7,8-dihydropterin diphosphate. ATP + 6-(Hydroxymethyl)-7,8-dihydropterin <=> AMP + 6-Hydroxymethyl-7,8-dihydropterin diphosphate (R03503, EC 2.7.6.3). Catalysed by 2-amino-4-hydroxy-6-hydroxymethyldihydropteridine diphosphokinase: folK (RIEPE_0206).
Step 9: From the product of step 7: 6-(Hydroxymethyl)-7,8-dihydropterin <=> Dihydropteroate. 6-(Hydroxymethyl)-7,8-dihydropterin + 4-Aminobenzoate <=> Dihydropteroate + H2O (R03066, EC 2.5.1.15). Catalysed by dihydropteroate synthase: folP (RIEPE_0275).
Step 10: From the product of step 8: 6-Hydroxymethyl-7,8-dihydropterin diphosphate <=> Dihydropteroate. 6-Hydroxymethyl-7,8-dihydropterin diphosphate + 4-Aminobenzoate <=> Diphosphate + Dihydropteroate (R03067, EC 2.5.1.15). Catalysed by dihydropteroate synthase: folP.
Step 11: Dihydropteroate <=> Dihydrofolate. ATP + Dihydropteroate + L-Glutamate <=> ADP + Orthophosphate + Dihydrofolate (R02237, EC 6.3.2.12, 6.3.2.17). Catalysed by dihydrofolate synthase / folylpolyglutamate synthase: folC (RIEPE_0507).
Step 12: Dihydrofolate <=> Tetrahydrofolate. Tetrahydrofolate + NAD+ <=> Dihydrofolate + NADH + H+ (R00936, EC 1.5.1.3). Catalysed by dihydrofolate reductase: folA (RIEPE_0377). Alternatively: Tetrahydrofolate + NADP+ <=> Dihydrofolate + NADPH + H+ (R00939, EC 1.5.1.3). Catalysed by dihydrofolate reductase: folA.

[Reaction sequence 15 (genes listed for only part of it)]
Step 1: CO2 + D-Ribulose 1,5-bisphosphate <=> 3-Phospho-D-glycerate. Reaction R00024.
Step 2: 3-Phospho-D-glycerate <=> 3-Phospho-D-glyceroyl phosphate. Reaction R01512 (pgk), as in step 3 of reaction sequence 5.
Step 3: 3-Phospho-D-glyceroyl phosphate <=> D-Glyceraldehyde 3-phosphate. Reaction R01061 (gap), as in step 2 of reaction sequence 5.
Step 4: D-Glyceraldehyde 3-phosphate <=> Glycerone phosphate. Reaction R01015 (tpiA), as in step 1 of reaction sequence 5.
Step 5: D-Glyceraldehyde 3-phosphate + Glycerone phosphate <=> D-Fructose 1,6-bisphosphate. D-Fructose 1,6-bisphosphate <=> Glycerone phosphate + D-Glyceraldehyde 3-phosphate (R01068, EC 4.1.2.13). Catalysed by fructose-bisphosphate aldolase, class II: fbaA (RIEPE_0221).
Step 6: D-Fructose 1,6-bisphosphate <=> D-Fructose 6-phosphate. Reaction R00762.
Step 7: D-Fructose 6-phosphate + D-Glyceraldehyde 3-phosphate <=> D-Erythrose 4-phosphate + D-Xylulose 5-phosphate. Reaction R01067 (tkt), as in step 1 of reaction sequence 6.
Step 8: D-Erythrose 4-phosphate + Glycerone phosphate <=> Sedoheptulose 1,7-bisphosphate. Sedoheptulose 1,7-bisphosphate <=> Glycerone phosphate + D-Erythrose 4-phosphate (R01829, EC 4.1.2.13). Catalysed by fructose-bisphosphate aldolase, class II: fbaA.
Step 9: From the product of step 7: D-Erythrose 4-phosphate + D-Fructose 6-phosphate <=> Sedoheptulose 7-phosphate + D-Glyceraldehyde 3-phosphate. Reaction R08575 (RIEPE_0546), as in step 2 of reaction sequence 6.
Step 10: From the product of step 8: Sedoheptulose 1,7-bisphosphate <=> Sedoheptulose 7-phosphate. Reaction R01845.
Step 11: Sedoheptulose 7-phosphate + D-Glyceraldehyde 3-phosphate <=> D-Ribose 5-phosphate + D-Xylulose 5-phosphate. Reaction R01641 (tkt), as in step 3 of reaction sequence 6.
Step 12: D-Ribose 5-phosphate <=> D-Ribulose 5-phosphate. Reaction R01056 (rpiA), as in step 5 of reaction sequence 6.
Step 13: From the product of step 11: D-Xylulose 5-phosphate <=> D-Ribulose 5-phosphate. Reaction R01529 (rpe), as in step 4 of reaction sequence 6.
Step 14: D-Ribulose 5-phosphate <=> D-Ribulose 1,5-bisphosphate. Reaction R01523.

[Reaction sequence 16 (genes listed for only part of it)]
Step 1: alpha-D-Glucose <=> alpha-D-Glucose 6-phosphate. Reaction R01786 or R02189 or R09085.
Step 2: alpha-D-Glucose 6-phosphate <=> D-Fructose 6-phosphate (R13199, EC 5.3.1.9). Catalysed by glucose-6-phosphate isomerase: pgi (RIEPE_0520).
Step 3: D-Fructose 6-phosphate <=> D-Fructose 1,6-bisphosphate. ATP + D-Fructose 6-phosphate <=> ADP + D-Fructose 1,6-bisphosphate (R00756, EC 2.7.1.11). Catalysed by 6-phosphofructokinase 1: pfkA (RIEPE_0034).
Step 4: D-Fructose 1,6-bisphosphate <=> Glycerone phosphate + D-Glyceraldehyde 3-phosphate. Reaction R01068 (fbaA), as in step 5 of reaction sequence 15.
Step 5: Glycerone phosphate <=> D-Glyceraldehyde 3-phosphate. Reaction R01015 (tpiA), as in step 1 of reaction sequence 5.
Step 6: D-Glyceraldehyde 3-phosphate <=> 3-Phospho-D-glyceroyl phosphate. Reaction R01061 (gap), as in step 2 of reaction sequence 5.
Step 7: 3-Phospho-D-glyceroyl phosphate <=> 3-Phospho-D-glycerate. Reaction R01512 (pgk), as in step 3 of reaction sequence 5.
Step 8: 3-Phospho-D-glycerate <=> 2-Phospho-D-glycerate. Reaction R01518 (RIEPE_0237), as in step 4 of reaction sequence 5.
Step 9: 2-Phospho-D-glycerate <=> Phosphoenolpyruvate. Reaction R00658 (eno), as in step 5 of reaction sequence 5.
Step 10: Phosphoenolpyruvate <=> Pyruvate. Reaction R00200 (pyk), as in step 6 of reaction sequence 5.

[Reaction sequence 17 (genes listed for only part of it)]
Step 1: GTP <=> 2,5-Diamino-6-(5-phospho-D-ribosylamino)pyrimidin-4(3H)-one. GTP + 4 H2O <=> Formate + 2,5-Diamino-6-(5-phospho-D-ribosylamino)pyrimidin-4(3H)-one + 2 Orthophosphate (R00425, EC 3.5.4.25). Catalysed by GTP cyclohydrolase II: ribA (RIEPE_0290).
Step 2: 2,5-Diamino-6-(5-phospho-D-ribosylamino)pyrimidin-4(3H)-one <=> 5-Amino-6-(5'-phosphoribosylamino)uracil. 2,5-Diamino-6-(5-phospho-D-ribosylamino)pyrimidin-4(3H)-one + H2O <=> 5-Amino-6-(5'-phosphoribosylamino)uracil + Ammonia (R03459, EC 3.5.4.26). Catalysed by diaminohydroxyphosphoribosylaminopyrimidine deaminase / 5-amino-6-(5-phosphoribosylamino)uracil reductase: ribD (RIEPE_0178).
Step 3: 5-Amino-6-(5'-phosphoribosylamino)uracil <=> 5-Amino-6-(5'-phospho-D-ribitylamino)uracil. 5-Amino-6-(5'-phospho-D-ribitylamino)uracil + NADP+ <=> 5-Amino-6-(5'-phosphoribosylamino)uracil + NADPH + H+ (R03458, EC 1.1.1.193). Catalysed by diaminohydroxyphosphoribosylaminopyrimidine deaminase / 5-amino-6-(5-phosphoribosylamino)uracil reductase: ribD.
Step 4: 5-Amino-6-(5'-phospho-D-ribitylamino)uracil <=> 5-Amino-6-(1-D-ribitylamino)uracil. Reaction R07280.
Step 5: New starting compound: D-Ribulose 5-phosphate <=> L-3,4-Dihydroxybutan-2-one 4-phosphate. D-Ribulose 5-phosphate <=> L-3,4-Dihydroxybutan-2-one 4-phosphate + Formate (R07281, EC 4.1.99.12). Catalysed by 3,4-dihydroxy 2-butanone 4-phosphate synthase: ribB (RIEPE_0380).
Step 6: 5-Amino-6-(1-D-ribitylamino)uracil + L-3,4-Dihydroxybutan-2-one 4-phosphate <=> 6,7-Dimethyl-8-(D-ribityl)lumazine. 5-Amino-6-(1-D-ribitylamino)uracil + L-3,4-Dihydroxybutan-2-one 4-phosphate <=> 6,7-Dimethyl-8-(D-ribityl)lumazine + 2 H2O + Orthophosphate (R04457, EC 2.5.1.78). Catalysed by 6,7-dimethyl-8-ribityllumazine synthase: ribH (RIEPE_0177).
Step 7: 6,7-Dimethyl-8-(D-ribityl)lumazine <=> Riboflavin. 2 6,7-Dimethyl-8-(D-ribityl)lumazine <=> Riboflavin + 5-Amino-6-(1-D-ribitylamino)uracil (R00066, EC 2.5.1.9). Catalysed by riboflavin synthase: ribE (RIEPE_0456).
Step 8: Riboflavin <=> FMN. ATP + Riboflavin <=> ADP + FMN (R00549, EC 2.7.1.26). Catalysed by riboflavin kinase / FMN adenylyltransferase: ribF (RIEPE_0552).
Step 9: FMN <=> FAD. ATP + FMN <=> Diphosphate + FAD (R00161, EC 2.7.7.2). Catalysed by riboflavin kinase / FMN adenylyltransferase: ribF.

[Reaction sequence 18 (genes listed for only part of it)]
Step 1: L-Aspartate <=> 4-Phospho-L-aspartate. ATP + L-Aspartate <=> ADP + 4-Phospho-L-aspartate (R00480, EC 2.7.2.4). Catalysed by aspartate kinase: RIEPE_0545.
Step 2: 4-Phospho-L-aspartate <=> L-Aspartate 4-semialdehyde. L-Aspartate 4-semialdehyde + Orthophosphate + NADP+ <=> 4-Phospho-L-aspartate + NADPH + H+ (R02291, EC 1.2.1.11). Catalysed by aspartate-semialdehyde dehydrogenase: asd (RIEPE_0152).
Step 3: L-Aspartate 4-semialdehyde <=> (2S,4S)-4-Hydroxy-2,3,4,5-tetrahydrodipicolinate. L-Aspartate 4-semialdehyde + Pyruvate <=> (2S,4S)-4-Hydroxy-2,3,4,5-tetrahydrodipicolinate + H2O (R10147, EC 4.3.3.7). Catalysed by 4-hydroxy-tetrahydrodipicolinate synthase: dapA (RIEPE_0147).
Step 4: (2S,4S)-4-Hydroxy-2,3,4,5-tetrahydrodipicolinate <=> 2,3,4,5-Tetrahydrodipicolinate. 2,3,4,5-Tetrahydrodipicolinate + NAD+ + H2O <=> (2S,4S)-4-Hydroxy-2,3,4,5-tetrahydrodipicolinate + NADH + H+ (R04198, EC 1.17.1.8). Catalysed by 4-hydroxy-tetrahydrodipicolinate reductase: dapB (RIEPE_0556). Alternatively: 2,3,4,5-Tetrahydrodipicolinate + NADP+ + H2O <=> (2S,4S)-4-Hydroxy-2,3,4,5-tetrahydrodipicolinate + NADPH + H+ (R04199, EC 1.17.1.8). Catalysed by 4-hydroxy-tetrahydrodipicolinate reductase: dapB.
Step 5: 2,3,4,5-Tetrahydrodipicolinate <=> N-Succinyl-2-L-amino-6-oxoheptanedioate. Succinyl-CoA + 2,3,4,5-Tetrahydrodipicolinate + H2O <=> CoA + N-Succinyl-2-L-amino-6-oxoheptanedioate (R04365, EC 2.3.1.117). Catalysed by 2,3,4,5-tetrahydropyridine-2,6-dicarboxylate N-succinyltransferase: dapD (RIEPE_0363).
Step 6: N-Succinyl-2-L-amino-6-oxoheptanedioate <=> N-Succinyl-LL-2,6-diaminoheptanedioate. Reaction R04475.
Step 7: N-Succinyl-LL-2,6-diaminoheptanedioate <=> LL-2,6-Diaminoheptanedioate. N-Succinyl-LL-2,6-diaminoheptanedioate + H2O <=> Succinate + LL-2,6-Diaminoheptanedioate (R02734, EC 3.5.1.18). Catalysed by succinyl-diaminopimelate desuccinylase: dapE (RIEPE_0181).
Step 8: LL-2,6-Diaminoheptanedioate <=> meso-2,6-Diaminoheptanedioate (R02735, EC 5.1.1.7). Catalysed by diaminopimelate epimerase: dapF (RIEPE_0246).
Step 9: meso-2,6-Diaminoheptanedioate <=> L-Lysine. Reaction R00451.

[Reaction sequence 19 (genes listed for only part of it)]
Step 1: D-Glyceraldehyde 3-phosphate + Pyruvate <=> 1-Deoxy-D-xylulose 5-phosphate. Pyruvate + D-Glyceraldehyde 3-phosphate <=> 1-Deoxy-D-xylulose 5-phosphate + CO2 (R05636, EC 2.2.1.7). Catalysed by 1-deoxy-D-xylulose-5-phosphate synthase: dxs (RIEPE_0173).
Step 2: 1-Deoxy-D-xylulose 5-phosphate <=> 2-C-Methyl-D-erythritol 4-phosphate. 2-C-Methyl-D-erythritol 4-phosphate + NADP+ <=> 1-Deoxy-D-xylulose 5-phosphate + NADPH + H+ (R05688, EC 1.1.1.267). Catalysed by 1-deoxy-D-xylulose-5-phosphate reductoisomerase: dxr (RIEPE_0357).
Step 3: 2-C-Methyl-D-erythritol 4-phosphate <=> 4-(Cytidine 5'-diphospho)-2-C-methyl-D-erythritol. 2-C-Methyl-D-erythritol 4-phosphate + CTP <=> 4-(Cytidine 5'-diphospho)-2-C-methyl-D-erythritol + Diphosphate (R05633, EC 2.7.7.60). Catalysed by 2-C-methyl-D-erythritol 4-phosphate cytidylyltransferase: ispD (RIEPE_0040).
Step 4: 4-(Cytidine 5'-diphospho)-2-C-methyl-D-erythritol <=> 2-Phospho-4-(cytidine 5'-diphospho)-2-C-methyl-D-erythritol. 4-(Cytidine 5'-diphospho)-2-C-methyl-D-erythritol + ATP <=> 2-Phospho-4-(cytidine 5'-diphospho)-2-C-methyl-D-erythritol + ADP (R05634, EC 2.7.1.148). Catalysed by 4-diphosphocytidyl-2-C-methyl-D-erythritol kinase: ispE (RIEPE_0464).
Step 5: 2-Phospho-4-(cytidine 5'-diphospho)-2-C-methyl-D-erythritol <=> 2-C-Methyl-D-erythritol 2,4-cyclodiphosphate. 2-Phospho-4-(cytidine 5'-diphospho)-2-C-methyl-D-erythritol <=> 2-C-Methyl-D-erythritol 2,4-cyclodiphosphate + CMP (R05637, EC 4.6.1.12). Catalysed by 2-C-methyl-D-erythritol 2,4-cyclodiphosphate synthase: ispF (RIEPE_0039).
Step 6: 2-C-Methyl-D-erythritol 2,4-cyclodiphosphate <=> 1-Hydroxy-2-methyl-2-butenyl 4-diphosphate. 2-C-Methyl-D-erythritol 2,4-cyclodiphosphate + 2 Reduced ferredoxin <=> 1-Hydroxy-2-methyl-2-butenyl 4-diphosphate + H2O + 2 Oxidized ferredoxin (R08689, EC 1.17.7.1). Catalysed by (E)-4-hydroxy-3-methylbut-2-enyl-diphosphate synthase: ispG (RIEPE_0337). Alternatively: 1-Hydroxy-2-methyl-2-butenyl 4-diphosphate + H2O + Oxidized flavodoxin <=> 2-C-Methyl-D-erythritol 2,4-cyclodiphosphate + Reduced flavodoxin (R10859, EC 1.17.7.3). Catalysed by (E)-4-hydroxy-3-methylbut-2-enyl-diphosphate synthase: ispG.
Step 7: 1-Hydroxy-2-methyl-2-butenyl 4-diphosphate <=> Isopentenyl diphosphate. 1-Hydroxy-2-methyl-2-butenyl 4-diphosphate + 2 Reduced ferredoxin + 2 H+ <=> Isopentenyl diphosphate + 2 Oxidized ferredoxin + H2O (R05884, EC 1.17.7.4). Catalysed by 4-hydroxy-3-methylbut-2-en-1-yl diphosphate reductase: ispH (RIEPE_0555).
Step 8: Isopentenyl diphosphate <=> Dimethylallyl diphosphate. Reaction R01123.

[Reaction sequence 20 (genes listed for only part of it)]
Step 1: Chorismate <=> 4-Hydroxybenzoate. Reaction R01302.
Step 2: 4-Hydroxybenzoate + all-trans-Polyprenyl diphosphate <=> 4-Hydroxy-3-polyprenylbenzoate. all-trans-Polyprenyl diphosphate + 4-Hydroxybenzoate <=> 4-Hydroxy-3-polyprenylbenzoate + Diphosphate (R05000, EC 2.5.1.39). Catalysed by 4-hydroxybenzoate polyprenyltransferase: ubiA (RIEPE_0521).
Step 3: 4-Hydroxy-3-polyprenylbenzoate <=> 2-Polyprenylphenol. 2-Polyprenylphenol + CO2 <=> 4-Hydroxy-3-polyprenylbenzoate (R04985, EC 4.1.1.98). Catalysed by 4-hydroxy-3-polyprenylbenzoate decarboxylase: RIEPE_0540; flavin prenyltransferase: RIEPE_0508.
Step 4: 2-Polyprenylphenol <=> 2-Polyprenyl-6-hydroxyphenol. Reaction R08768.
Step 5: 2-Polyprenyl-6-hydroxyphenol <=> 2-Polyprenyl-6-methoxyphenol. 2-Polyprenyl-6-hydroxyphenol + S-Adenosyl-L-methionine <=> 2-Polyprenyl-6-methoxyphenol + S-Adenosyl-L-homocysteine (R08769, EC 2.1.1.222). Catalysed by 2-polyprenyl-6-hydroxyphenyl methylase / 3-demethylubiquinone-9 3-methyltransferase: ubiG (RIEPE_0073).
Step 6: 2-Polyprenyl-6-methoxyphenol <=> 2-Methoxy-6-all-trans-polyprenyl-1,4-benzoquinol. 2-Polyprenyl-6-methoxyphenol + Oxygen <=> 2-Methoxy-6-all-trans-polyprenyl-1,4-benzoquinol + H2O (R12658, EC 1.14.13.-). Catalysed by 2-octaprenyl-6-methoxyphenol hydroxylase: RIEPE_0118.
Step 7: 2-Methoxy-6-all-trans-polyprenyl-1,4-benzoquinol <=> 5-Methoxy-2-methyl-3-(all-trans-polyprenyl)benzene-1,4-diol. S-Adenosyl-L-methionine + 2-Methoxy-6-all-trans-polyprenyl-1,4-benzoquinol <=> S-Adenosyl-L-homocysteine + 5-Methoxy-2-methyl-3-(all-trans-polyprenyl)benzene-1,4-diol (R09737, EC 2.1.1.201). Catalysed by demethylmenaquinone methyltransferase / 2-methoxy-6-polyprenyl-1,4-benzoquinol methylase: RIEPE_0542.
Step 8: 5-Methoxy-2-methyl-3-(all-trans-polyprenyl)benzene-1,4-diol <=> 3-Demethylubiquinol. 5-Methoxy-2-methyl-3-(all-trans-polyprenyl)benzene-1,4-diol + Reduced acceptor + Oxygen <=> 3-Demethylubiquinol + Acceptor + H2O (R12067, EC 1.14.99.60). Catalysed by 3-demethoxyubiquinol 3-hydroxylase: RIEPE_0077.
Step 9: 3-Demethylubiquinol <=> Ubiquinol. S-Adenosyl-L-methionine + 3-Demethylubiquinol <=> S-Adenosyl-L-homocysteine + Ubiquinol (R12657, EC 2.1.1.64). Catalysed by 2-polyprenyl-6-hydroxyphenyl methylase / 3-demethylubiquinone-9 3-methyltransferase: ubiG.

[Reaction sequence 21 (genes listed for only part of it)]
Step 1: D-Erythrose 4-phosphate <=> 4-Phospho-D-erythronate. Reaction R01825.
Step 2: 4-Phospho-D-erythronate <=> 2-Oxo-3-hydroxy-4-phosphobutanoate. 4-Phospho-D-erythronate + NAD+ <=> 2-Oxo-3-hydroxy-4-phosphobutanoate + NADH + H+ (R04210, EC 1.1.1.290). Catalysed by erythronate-4-phosphate dehydrogenase: RIEPE_0503.
Step 3: 2-Oxo-3-hydroxy-4-phosphobutanoate <=> O-Phospho-4-hydroxy-L-threonine. O-Phospho-4-hydroxy-L-threonine + 2-Oxoglutarate <=> 2-Oxo-3-hydroxy-4-phosphobutanoate + L-Glutamate (R05085, EC 2.6.1.52). Catalysed by phosphoserine aminotransferase: RIEPE_0192.
Step 4: O-Phospho-4-hydroxy-L-threonine <=> 2-Amino-3-oxo-4-phosphonooxybutyrate. O-Phospho-4-hydroxy-L-threonine + NAD+ <=> 2-Amino-3-oxo-4-phosphonooxybutyrate + NADH + H+ (R05681, EC 1.1.1.262). Catalysed by 4-hydroxythreonine-4-phosphate dehydrogenase: pdxA (RIEPE_0374).
Step 5: 2-Amino-3-oxo-4-phosphonooxybutyrate <=> 3-Amino-2-oxopropyl phosphate. 2-Amino-3-oxo-4-phosphonooxybutyrate <=> 3-Amino-2-oxopropyl phosphate + CO2 (R07406, EC 1.1.1.262). Catalysed by 4-hydroxythreonine-4-phosphate dehydrogenase: pdxA.
Step 6: 3-Amino-2-oxopropyl phosphate <=> Pyridoxine phosphate. 3-Amino-2-oxopropyl phosphate + 1-Deoxy-D-xylulose 5-phosphate <=> Pyridoxine phosphate + Orthophosphate + 2 H2O (R05838, EC 2.6.99.2). Catalysed by pyridoxine 5-phosphate synthase: pdxJ (RIEPE_0325).
Step 7: Pyridoxine phosphate <=> Pyridoxal phosphate. Reaction R00278.

[Reaction sequence 22 (genes listed for only part of it)]
Step 1: IMP <=> Xanthosine 5'-phosphate. IMP + NAD+ + H2O <=> Xanthosine 5'-phosphate + NADH + H+ (R01130, EC 1.1.1.205). Catalysed by IMP dehydrogenase: RIEPE_0112.
Step 2: Xanthosine 5'-phosphate <=> GMP. ATP + Xanthosine 5'-phosphate + Ammonia <=> AMP + Diphosphate + GMP (R01230, EC 6.3.5.2). Catalysed by GMP synthase (glutamine-hydrolysing): RIEPE_0111. Alternatively: ATP + Xanthosine 5'-phosphate + L-Glutamine + H2O <=> AMP + Diphosphate + GMP + L-Glutamate (R01231, EC 6.3.5.2). Catalysed by GMP synthase (glutamine-hydrolysing): RIEPE_0111.
Step 3: GMP <=> GDP. ATP + GMP <=> ADP + GDP (R00332, EC 2.7.4.8). Catalysed by guanylate kinase: RIEPE_0150.
Step 4: GDP <=> GTP. Reaction R00330.

[Reaction sequence 23 (genes listed for only part of it)]
Step 1: ADP <=> dADP. dADP + Thioredoxin disulfide + H2O <=> Thioredoxin + ADP (R02017, EC 1.17.4.1). Catalysed by ribonucleoside-diphosphate reductase alpha chain: RIEPE_0072; ribonucleoside-diphosphate reductase beta chain: RIEPE_0071.
Step 2: dADP <=> dATP. Reaction R01137.
Step 3: New starting compound: GDP <=> dGDP. dGDP + Thioredoxin disulfide + H2O <=> GDP + Thioredoxin (R02019, EC 1.17.4.1). Catalysed by ribonucleoside-diphosphate reductase alpha chain: RIEPE_0072; ribonucleoside-diphosphate reductase beta chain: RIEPE_0071.
Step 4: dGDP <=> dGTP. Reaction R01857.
Step 5: New starting compound: CDP <=> dCDP. dCDP + Thioredoxin disulfide + H2O <=> Thioredoxin + CDP (R02024, EC 1.17.4.1). Catalysed by ribonucleoside-diphosphate reductase alpha chain: RIEPE_0072; ribonucleoside-diphosphate reductase beta chain: RIEPE_0071.
Step 6: dCDP <=> dCTP. Reaction R02326.
Step 7: New starting compound: UDP <=> dUDP. dUDP + Thioredoxin disulfide + H2O <=> Thioredoxin + UDP (R02018, EC 1.17.4.1). Catalysed by ribonucleoside-diphosphate reductase alpha chain: RIEPE_0072; ribonucleoside-diphosphate reductase beta chain: RIEPE_0071.
Step 8: dUDP <=> dUTP. Reaction R02331.

[Reaction sequence 24 (genes listed for only part of it)]
Step 1: 2-Oxoglutarate + Enzyme N6-(lipoyl)lysine => [Dihydrolipoyllysine-residue succinyltransferase] S-succinyldihydrolipoyllysine. 2-Oxoglutarate + Thiamin diphosphate <=> 3-Carboxy-1-hydroxypropyl-ThPP + CO2 (R00621, EC 1.2.4.2). Catalysed by 2-oxoglutarate dehydrogenase E1 component: sucA (RIEPE_0232). Then: 3-Carboxy-1-hydroxypropyl-ThPP + Enzyme N6-(lipoyl)lysine <=> [Dihydrolipoyllysine-residue succinyltransferase] S-succinyldihydrolipoyllysine + Thiamin diphosphate (R03316, EC 1.2.4.2). Catalysed by 2-oxoglutarate dehydrogenase E1 component: sucA. Alternatively: 2-Oxoglutarate + Enzyme N6-(lipoyl)lysine <=> [Dihydrolipoyllysine-residue succinyltransferase] S-succinyldihydrolipoyllysine + CO2 (R01700, EC 1.2.4.2). Catalysed by 2-oxoglutarate dehydrogenase E1 component: sucA.
Step 2: [Dihydrolipoyllysine-residue succinyltransferase] S-succinyldihydrolipoyllysine => Succinyl-CoA + Enzyme N6-(dihydrolipoyl)lysine. Succinyl-CoA + Enzyme N6-(dihydrolipoyl)lysine <=> CoA + [Dihydrolipoyllysine-residue succinyltransferase] S-succinyldihydrolipoyllysine (R02570, EC 2.3.1.61). Catalysed by 2-oxoglutarate dehydrogenase E2 component (dihydrolipoamide succinyltransferase): sucB (RIEPE_0233).
Step 3: Enzyme N6-(dihydrolipoyl)lysine <=> Enzyme N6-(lipoyl)lysine. Enzyme N6-(dihydrolipoyl)lysine + NAD+ <=> Enzyme N6-(lipoyl)lysine + NADH + H+ (R07618, EC 1.8.1.4). Catalysed by dihydrolipoyl dehydrogenase: lpdA (RIEPE_0116).
Step 4: Succinyl-CoA <=> Succinate. ATP + Succinate + CoA <=> ADP + Orthophosphate + Succinyl-CoA (R00405, EC 6.2.1.5). Catalysed by succinyl-CoA synthetase alpha subunit: RIEPE_0235; succinyl-CoA synthetase beta subunit: RIEPE_0234.
Step 5: Succinate <=> Fumarate. Quinone + Succinate <=> Hydroquinone + Fumarate (R02164, EC 1.3.5.1). Catalysed by succinate dehydrogenase flavoprotein subunit: sdhA (RIEPE_0230); succinate dehydrogenase iron-sulfur subunit: RIEPE_0231; succinate dehydrogenase cytochrome b subunit: sdhC (RIEPE_0228); succinate dehydrogenase membrane anchor subunit: sdhD (RIEPE_0229).
Step 6: Fumarate <=> (S)-Malate. (S)-Malate <=> Fumarate + H2O (R01082, EC 4.2.1.2). Catalysed by fumarate hydratase, class II: fumC (RIEPE_0036).
Step 7: (S)-Malate <=> Oxaloacetate. Reaction R00342 or R00361.

[Reaction sequence 25 (genes listed for only part of it)]
Step 1: UDP <=> dUDP. Reaction R02018 (RIEPE_0072, RIEPE_0071), as in step 7 of reaction sequence 23.
Step 2: dUDP <=> dUTP. Reaction R02331.
Step 3: dUTP <=> dUMP. dUTP + H2O <=> dUMP + Diphosphate (R02100, EC 3.6.1.23). Catalysed by dUTP diphosphatase: RIEPE_0032.
Step 4: dUMP <=> dTMP. dUMP + 5,10-Methylenetetrahydrofolate <=> Dihydrofolate + dTMP (R02101, EC 2.1.1.45). Catalysed by thymidylate synthase: thyA (RIEPE_0366).
Step 5: dTMP <=> dTDP. ATP + dTMP <=> ADP + dTDP (R02094, EC 2.7.4.9). Catalysed by dTMP kinase: tmk (RIEPE_0399).
Step 6: dTDP <=> dTTP. Reaction R02093.

[Reaction sequence 26 (genes listed for only part of it)]
Step 1: IMP <=> N6-(1,2-Dicarboxyethyl)-AMP. GTP + IMP + L-Aspartate <=> GDP + Orthophosphate + N6-(1,2-Dicarboxyethyl)-AMP (R01135, EC 6.3.4.4). Catalysed by adenylosuccinate synthase: purA (RIEPE_0256).
Step 2: N6-(1,2-Dicarboxyethyl)-AMP <=> AMP. N6-(1,2-Dicarboxyethyl)-AMP <=> Fumarate + AMP (R01083, EC 4.3.2.2). Catalysed by adenylosuccinate lyase: purB (RIEPE_0184).
Step 3: AMP <=> ADP. ATP + AMP <=> 2 ADP (R00127, EC 2.7.4.3). Catalysed by adenylate kinase: RIEPE_0305.
Step 4: ADP <=> ATP. Reaction R00331.

[Reaction sequence 27 (genes listed for only part of it)]
Step 1: UMP <=> UDP. ATP + UMP <=> ADP + UDP (R00158, EC 2.7.4.22). Catalysed by uridylate kinase: pyrH (RIEPE_0359).
Step 2: UDP <=> UTP. Reaction R00156.
Step 3: UTP <=> CTP. ATP + UTP + Ammonia <=> ADP + Orthophosphate + CTP (R00571, EC 6.3.4.2). Catalysed by CTP synthase: pyrG (RIEPE_0212). Alternatively: ATP + UTP + L-Glutamine + H2O <=> ADP + Orthophosphate + CTP + L-Glutamate (R00573, EC 6.3.4.2). Catalysed by CTP synthase: pyrG.
Step 4: CTP <=> CDP. Reaction R00570.

[Reaction sequence 28 (genes listed for only part of it)]
Step 1: Sedoheptulose 7-phosphate <=> D-glycero-beta-D-manno-Heptose 7-phosphate (R05645, EC 5.3.1.28). Catalysed by D-sedoheptulose 7-phosphate isomerase: gmhA (RIEPE_0062).
Step 2: D-glycero-beta-D-manno-Heptose 7-phosphate <=> D-glycero-beta-D-manno-Heptose 1,7-bisphosphate. ATP + D-glycero-beta-D-manno-Heptose 7-phosphate <=> ADP + D-glycero-beta-D-manno-Heptose 1,7-bisphosphate (R05646, EC 2.7.1.167). Catalysed by D-beta-D-heptose 7-phosphate kinase / D-beta-D-heptose 1-phosphate adenosyltransferase: RIEPE_0585, RIEPE_0589.
Step 3: D-glycero-beta-D-manno-Heptose 1,7-bisphosphate <=> D-glycero-beta-D-manno-Heptose 1-phosphate. Reaction R05647.
Step 4: D-glycero-beta-D-manno-Heptose 1-phosphate <=> ADP-D-glycero-beta-D-manno-heptose. ATP + D-glycero-beta-D-manno-Heptose 1-phosphate <=> Diphosphate + ADP-D-glycero-beta-D-manno-heptose (R05644, EC 2.7.7.70). Catalysed by D-beta-D-heptose 7-phosphate kinase / D-beta-D-heptose 1-phosphate adenosyltransferase: RIEPE_0585, RIEPE_0589.
Step 5: ADP-D-glycero-beta-D-manno-heptose <=> ADP-L-glycero-beta-D-manno-heptose. Reaction R05176.

[Reaction sequence 29 (genes listed for only part of it)]
Step 1: Tetrahydrofolate <=> 5,10-Methylenetetrahydrofolate. 5,10-Methylenetetrahydrofolate + Glycine + H2O <=> Tetrahydrofolate + L-Serine (R00945, EC 2.1.2.1). Catalysed by glycine hydroxymethyltransferase: glyA (RIEPE_0331).
Step 2: 5,10-Methylenetetrahydrofolate <=> 5,10-Methenyltetrahydrofolate. 5,10-Methylenetetrahydrofolate + NADP+ <=> 5,10-Methenyltetrahydrofolate + NADPH (R01220, EC 1.5.1.5). Catalysed by methylenetetrahydrofolate dehydrogenase (NADP+) / methenyltetrahydrofolate cyclohydrolase: RIEPE_0300.
Step 3: 5,10-Methenyltetrahydrofolate <=> 10-Formyltetrahydrofolate. 5,10-Methenyltetrahydrofolate + H2O <=> 10-Formyltetrahydrofolate + H+ (R01655, EC 3.5.4.9). Catalysed by methylenetetrahydrofolate dehydrogenase (NADP+) / methenyltetrahydrofolate cyclohydrolase: RIEPE_0300.
Step 4: 10-Formyltetrahydrofolate <=> Tetrahydrofolate. Reaction R00943.

[Reaction sequence 30 (genes listed for only part of it)]
Step 1: L-Valine <=> 3-Methyl-2-oxobutanoic acid. Reaction R01214.
Step 2: 3-Methyl-2-oxobutanoic acid <=> 2-Dehydropantoate. 5,10-Methylenetetrahydrofolate + 3-Methyl-2-oxobutanoic acid + H2O <=> Tetrahydrofolate + 2-Dehydropantoate (R01226, EC 2.1.2.11). Catalysed by 3-methyl-2-oxobutanoate hydroxymethyltransferase: panB (RIEPE_A0001).
Step 3: 2-Dehydropantoate <=> (R)-Pantoate. (R)-Pantoate + NADP+ <=> 2-Dehydropantoate + NADPH + H+ (R02472, EC 1.1.1.169). Catalysed by 2-dehydropantoate 2-reductase: panE (RIEPE_A0009).
Step 4: New starting compound: L-Aspartate <=> beta-Alanine. Reaction R00489.
Step 5: (R)-Pantoate + beta-Alanine <=> Pantothenate. ATP + (R)-Pantoate + beta-Alanine <=> AMP + Diphosphate + Pantothenate (R02473, EC 6.3.2.1). Catalysed by pantoate--beta-alanine ligase: panC (RIEPE_A0002).

This pathway is Metabolic pathways - Candidatus Riesia pediculicola.
KEGG pathway rip01100
